SRR9222458.asm1 (Gibbons-Lab/2021_microbiome_course_data): Transport, ABC system
Organism: an organism or community that the file does not name
7 reactions and 14 genes.
The model file names no subsystems; reactions are grouped by the subsystem or pathway that their identifiers have in BiGG, VMH, KEGG or MetaCyc, so a group may be only a fragment of its pathway.

- 4-Aminobutanoate [periplasm] + ATP [cytosol] + H2O [cytosol] → 4-Aminobutanoate [cytosol] + ADP [cytosol] + H+ [cytosol] + Phosphate [cytosol]. GABA transport via ABC system  periplasm, encoded by k141_163_70.
- L-alanine-L-glutamate [periplasm] + ATP [cytosol] + H2O [cytosol] → L-alanine-L-glutamate [cytosol] + ADP [cytosol] + H+ [cytosol] + Phosphate [cytosol]. L Alaninylglutamate  LalaLglu  transport via ABC system  periplasm, encoded by (k141_113_43 and k141_113_45 and k141_113_46 and k141_144_18) or (k141_113_43 and k141_113_45 and k141_113_46 and k141_113_47 and k141_144_18).
- ATP [cytosol] + H2O [cytosol] + D-Ornithine [periplasm] → ADP [cytosol] + H+ [cytosol] + D-Ornithine [cytosol] + Phosphate [cytosol]. D Ornithine transport via ABC system  periplasm, encoded by k141_52_10 and k141_61_39 and k141_61_52.
- ATP [cytosol] + H2O [cytosol] + D Valine [periplasm] → ADP [cytosol] + H+ [cytosol] + Phosphate [cytosol] + D Valine [cytosol]. D valine transport via ABC system  periplasm, encoded by k141_136_49 and k141_136_50 and k141_136_51 and k141_136_52.
- ATP [cytosol] + H2O [cytosol] + Phenylacetaldehyde [periplasm] → ADP [cytosol] + H+ [cytosol] + Phenylacetaldehyde [cytosol] + Phosphate [cytosol]. Phenylacetaldehyde transport via ABC system  periplasm, encoded by k141_51_5.
- ATP [cytosol] + H2O [cytosol] + Phenethylamine [periplasm] → ADP [cytosol] + H+ [cytosol] + Phenethylamine [cytosol] + Phosphate [cytosol]. Phenyl ethylamine transport via ABC system  periplasm, encoded by k141_51_5.
- ATP [cytosol] + H2O [cytosol] + Urea [periplasm] → ADP [cytosol] + H+ [cytosol] + Phosphate [cytosol] + Urea [cytosol]. Urea transport via ABC system (periplasm), encoded by (k141_136_49 and k141_136_52) or (k141_136_49 and k141_136_51 and k141_136_52). Rhea 32803, 32804; MetaNetX MNXR105155.

Genes: k141_163_70, k141_113_43, k141_113_45, k141_113_46, k141_144_18, k141_113_47, k141_52_10, k141_61_39, k141_61_52, k141_136_49, k141_136_50, k141_136_51, k141_136_52, k141_51_5